# Purine metabolism - Chlamydia trachomatis L2b/LST
KEGG pathway ctrl00230
Organism: Chlamydia trachomatis L2b/LST (Prokaryotes > Bacteria > Chlamydiota > Chlamydia)
The steps and any description are KEGG's general ones. This genome's genes are matched to them by orthology.
Class: Metabolism > Nucleotide metabolism

Deoxyribonucleotide biosynthesis, ADP/GDP/CDP/UDP => dATP/dGTP/dCTP/dUTP (module M00053, complete in this genome)
(1) ADP => dADP. dADP + Thioredoxin disulfide + H2O <=> Thioredoxin + ADP (R02017, EC 1.17.4.1). Catalysed by ribonucleoside-diphosphate reductase alpha chain: L2BLST_00880; ribonucleoside-diphosphate reductase beta chain: L2BLST_00881.
(2) dADP <=> dATP. ATP + dADP <=> ADP + dATP (R01137, EC 2.7.4.6). Catalysed by nucleoside-diphosphate kinase: L2BLST_00525.
(3) New starting compound: GDP => dGDP. dGDP + Thioredoxin disulfide + H2O <=> GDP + Thioredoxin (R02019, EC 1.17.4.1). Catalysed by ribonucleoside-diphosphate reductase alpha chain: L2BLST_00880; ribonucleoside-diphosphate reductase beta chain: L2BLST_00881.
(4) dGDP <=> dGTP. ATP + dGDP <=> ADP + dGTP (R01857, EC 2.7.4.6). Catalysed by nucleoside-diphosphate kinase: L2BLST_00525.
(5) New starting compound: CDP => dCDP. dCDP + Thioredoxin disulfide + H2O <=> Thioredoxin + CDP (R02024, EC 1.17.4.1). Catalysed by ribonucleoside-diphosphate reductase alpha chain: L2BLST_00880; ribonucleoside-diphosphate reductase beta chain: L2BLST_00881.
(6) dCDP => dCTP. ATP + dCDP <=> ADP + dCTP (R02326, EC 2.7.4.6). Catalysed by nucleoside-diphosphate kinase: L2BLST_00525.
(7) New starting compound: UDP => dUDP. dUDP + Thioredoxin disulfide + H2O <=> Thioredoxin + UDP (R02018, EC 1.17.4.1). Catalysed by ribonucleoside-diphosphate reductase alpha chain: L2BLST_00880; ribonucleoside-diphosphate reductase beta chain: L2BLST_00881.
(8) dUDP => dUTP. ATP + dUDP <=> ADP + dUTP (R02331, EC 2.7.4.6). Catalysed by nucleoside-diphosphate kinase: L2BLST_00525.

Adenine ribonucleotide degradation, AMP => Urate (module M00958, partly present)
(1) AMP => IMP. Reaction R00181. No gene is listed for this step.
(2) IMP => Inosine. IMP + H2O <=> Inosine + Orthophosphate (R01126, EC 3.1.3.5). Catalysed by 5'/3'-nucleotidase: L2BLST_00221.
(3) From the substrate of step 1: AMP => Adenosine. AMP + H2O <=> Adenosine + Orthophosphate (R00183, EC 3.1.3.5). Catalysed by 5'/3'-nucleotidase: L2BLST_00221.
(4) Adenosine => Inosine. Adenosine + H2O <=> Inosine + Ammonia (R01560, EC 3.5.4.4). Catalysed by purine-nucleoside/S-methyl-5'-thioadenosine phosphorylase / adenosine deaminase: L2BLST_00058.
(5) Inosine <=> Hypoxanthine. Inosine + Orthophosphate <=> Hypoxanthine + alpha-D-Ribose 1-phosphate (R01863, EC 2.4.2.1). Catalysed by purine-nucleoside/S-methyl-5'-thioadenosine phosphorylase / adenosine deaminase: L2BLST_00058.
(6) Hypoxanthine => Xanthine. Reaction R01768 or R01769. No gene is listed for this step.
(7) Xanthine => Urate. Reaction R02103 or R02107. No gene is listed for this step.

Adenine ribonucleotide biosynthesis, IMP => ADP,ATP (module M00049, partly present)
(1) IMP => N6-(1,2-Dicarboxyethyl)-AMP. Reaction R01135. No gene is listed for this step.
(2) N6-(1,2-Dicarboxyethyl)-AMP => AMP. Reaction R01083. No gene is listed for this step.
(3) AMP <=> ADP. ATP + AMP <=> 2 ADP (R00127, EC 2.7.4.3). Catalysed by adenylate kinase: L2BLST_00130.
(4) ADP <=> ATP. ATP + NDP <=> ADP + Nucleoside triphosphate (R00331, EC 2.7.4.6). Catalysed by nucleoside-diphosphate kinase: L2BLST_00525.

Guanine ribonucleotide biosynthesis, IMP => GDP,GTP (module M00050, partly present)
(1) IMP => Xanthosine 5'-phosphate. Reaction R01130. No gene is listed for this step.
(2) Xanthosine 5'-phosphate => GMP. Reaction R01230 or R01231. No gene is listed for this step.
(3) GMP <=> GDP. ATP + GMP <=> ADP + GDP (R00332, EC 2.7.4.8). Catalysed by guanylate kinase: L2BLST_00032.
(4) GDP <=> GTP. ATP + GDP <=> ADP + GTP (R00330, EC 2.7.4.6). Catalysed by nucleoside-diphosphate kinase: L2BLST_00525.

Guanine ribonucleotide degradation, GMP => Urate (module M00959, partly present)
(1) GMP => Guanosine. GMP + H2O <=> Guanosine + Orthophosphate (R01227, EC 3.1.3.5). Catalysed by 5'/3'-nucleotidase: L2BLST_00221.
(2) Guanosine <=> Guanine. Guanosine + Orthophosphate <=> Guanine + alpha-D-Ribose 1-phosphate (R02147, EC 2.4.2.1). Catalysed by purine-nucleoside/S-methyl-5'-thioadenosine phosphorylase / adenosine deaminase: L2BLST_00058.
(3) Guanine => Xanthine. Reaction R01676. No gene is listed for this step.
(4) Xanthine => Urate. Reaction R02103 or R02107. No gene is listed for this step.

Further reactions
  AMP => Adenine. AMP + H2O <=> Adenine + D-Ribose 5-phosphate (R00182, EC 3.2.2.4). Catalysed by AMP nucleosidase: L2BLST_00798.
  dAMP <=> dADP. ATP + dAMP <=> ADP + dADP (R01547, EC 2.7.4.3). Catalysed by adenylate kinase: L2BLST_00130.
  dAMP <=> Deoxyadenosine. dAMP + H2O <=> Deoxyadenosine + Orthophosphate (R02088, EC 3.1.3.5). Catalysed by 5'/3'-nucleotidase: L2BLST_00221.
  Adenosine <=> Adenine. Adenosine + Orthophosphate <=> Adenine + alpha-D-Ribose 1-phosphate (R01561, EC 2.4.2.1). Catalysed by purine-nucleoside/S-methyl-5'-thioadenosine phosphorylase / adenosine deaminase: L2BLST_00058.
  Xanthosine 5'-phosphate => Xanthosine. Xanthosine 5'-phosphate + H2O <=> Xanthosine + Orthophosphate (R02719, EC 3.1.3.5). Catalysed by 5'/3'-nucleotidase: L2BLST_00221.
  dGTP => dGMP. dGTP + H2O <=> dGMP + Diphosphate (R01855, EC 3.6.1.-). Catalysed by XTP/dITP diphosphohydrolase: L2BLST_00635.
  dGMP <=> Deoxyguanosine. dGMP + H2O <=> Deoxyguanosine + Orthophosphate (R01968, EC 3.1.3.5). Catalysed by 5'/3'-nucleotidase: L2BLST_00221.
  dGMP <=> dGDP. ATP + dGMP <=> ADP + dGDP (R02090, EC 2.7.4.8). Catalysed by guanylate kinase: L2BLST_00032.
  dZMP => dZDP. dZMP + ATP <=> dZDP + ADP (R12852, EC 2.7.4.8). Catalysed by guanylate kinase: L2BLST_00032.
  dZDP => dZTP. dZDP + ATP <=> dZTP + ADP (R12853, EC 2.7.4.6). Catalysed by nucleoside-diphosphate kinase: L2BLST_00525.
  IDP <=> ITP. ATP + IDP <=> ADP + ITP (R00722, EC 2.7.4.6). Catalysed by nucleoside-diphosphate kinase: L2BLST_00525.
  ITP => IMP. ITP + H2O <=> IMP + Diphosphate (R00720, EC 3.6.1.66). Catalysed by XTP/dITP diphosphohydrolase: L2BLST_00635.
  XTP => Xanthosine 5'-phosphate. XTP + H2O <=> Xanthosine 5'-phosphate + Diphosphate (R02720, EC 3.6.1.66). Catalysed by XTP/dITP diphosphohydrolase: L2BLST_00635.
  dIDP <=> dITP. ATP + dIDP <=> ADP + dITP (R03530, EC 2.7.4.6). Catalysed by nucleoside-diphosphate kinase: L2BLST_00525.
  dITP => 2'-Deoxyinosine 5'-phosphate. dITP + H2O <=> 2'-Deoxyinosine 5'-phosphate + Diphosphate (R03531, EC 3.6.1.66). Catalysed by XTP/dITP diphosphohydrolase: L2BLST_00635.
  3'-AMP => Adenosine. 3'-AMP + H2O <=> Adenosine + Orthophosphate (R01562, EC 3.1.3.6). Catalysed by 5'/3'-nucleotidase: L2BLST_00221.
  Guanosine 3'-phosphate => Guanosine. Guanosine 3'-phosphate + H2O <=> Guanosine + Orthophosphate (R02148, EC 3.1.3.6). Catalysed by 5'/3'-nucleotidase: L2BLST_00221.

Modules complete in this genome
  Deoxyribonucleotide biosynthesis, ADP/GDP/CDP/UDP => dATP/dGTP/dCTP/dUTP (M00053)
